AGORA2 Salmonella enterica subsp enterica serovar Agona str 60 O 08: Sulfur metabolism
Organism: Salmonella enterica subsp enterica serovar Agona str 60 O 08
12 reactions and 20 genes.

reaction | equation | compartment | EC | gene rule | PMID
ACOASL: S-Alkyl-L-cysteine S-oxide alkyl-sulfenate-lyase | S-Alkyl-L-cysteine S-oxide <=> 2-aminoacrylic acid + Alkyl sulfenate | cytosol | - | SA60_RS08000 or WP_000130270.1 | -
H2O2OR: thiol-containing-reductant:hydroperoxide oxidoreductase | 2 Aryl thiol + Hydroperoxide <=> H2O + alcohol + Oxidized thiol-containing reductant (R-S-S-R) | cytosol | - | WP_000152297.1 or WP_001068686.1 | -
MESAAOR: 2-mercaptoethanesulfonate,acetoacetate:NADP+ oxidoreductase | Acetoacetate + Coenzyme M + NADP+ <=> CO2 + NADPH + 2-(2-Oxopropylthio)ethanesulfonate | cytosol | - | WP_000537407.1 | -
MPTGPH: S-Methyl-3-phospho-1-thio-D-glycerate phosphohydrolase | H2O + S-Methyl-3-phospho-1-thio-D-glycerate <=> H+ + S-Methyl-1-thio-D-glycerate + phosphate | cytosol | - | SA60_RS24690 or WP_000359652.1 | -
SACALDACT: Sulfoacetaldehyde acetyltransferase | phosphate + Sulfoacetaldehyde => Acetyl phosphate + H+ + Sulfite | cytosol | 2.3.3.15 | WP_000132749.1 or SA60_RS21975 | -
SULRi: sulfite reductase (NADPH2) | 5 H+ + 3 NADPH + Sulfite => 3 H2O + Hydrogen sulfide + 3 NADP+ | cytosol | 1.8.1.2 | 1265664.3.3893_14.peg or 1265664.3.3894_15.peg | -
TSULST: Thiosulfate thiol sulfurtransferase | 2 Reduced glutathione + thiosulfate(2-) <=> Oxidized glutathione + Hydrogen sulfide + Sulfite | cytosol | - | WP_000143862.1 | -
THSFST: Thiosulfate Sulfurtransferase | hydrogen cyanide + thiosulfate(2-) <=> H+ + Sulfite + thiocyanate | cytosol | 2.8.1.1 | SA60_RS12705 | -
SADT2: Sulfate adenyltransferase | ATP + GTP + H2O + sulfate => 5-adenylyl sulfate(2-) + GDP + phosphate + Diphosphate | cytosol | 2.7.7.4 | (WP_000372384.1 or SA60_RS12575) and SA60_RS12570 | -
TGAAGST: 3-Phosphoadenylylsulfate:triglucosyl-1-O-alkyl-2-O-acylglycerol 6-sulfotransferase | alpha-D-Glucosyl-1,6-alpha-D-glucosyl-1,6-alpha-D-glucosyl-1,3-1-O- alkyl-2-O-acylglycerol + Phosphoadenosine phosphosulfate <=> 6-Sulfo-alpha-D-glucosyl-1,6-alpha-D-glucosyl-1,6-alpha-D-glucosyl- 1,3-1-O-alkyl-2-O-acylglycerol + H+ + adenosine 3,5-bismonophosphate(4-) | cytosol | - | WP_000460265.1 or WP_000899638.1 | -
PAAMOR: AMP,sulfite:thioredoxin-disulfide oxidoreductase(adenosine-5-phosphosulfate-forming) | H2O + Phosphoadenosine phosphosulfate + Reduced thioredoxin => AMP + 2 H+ + phosphate + Sulfite + Oxidized thioredoxin | cytosol | 1.8.4.10 | SA60_RS24450 and unknown gene | -
TRDRr: Thioredoxin reductase (EC 1.8.1.9) | H+ + NADPH + Oxidized thioredoxin <=> NADP+ + Reduced thioredoxin | cytosol | 1.8.1.9 | SA60_RS27100 | -